Organism: Homo sapiens
Category: Metabolic

Reactions
1. NADH + Dihydroxyacetone phosphate + Hydrogen Ion => NAD + Glycerol 3-phosphate; enzyme: Glycerol-3-phosphate dehydrogenase [NAD(+)], cytoplasmic (GPD1)
2. Gondoyl-CoA + Glycerol 3-phosphate => Coenzyme A + LPA(20:1(11Z)/0:0); enzyme: Glycerol-3-phosphate acyltransferase 1, mitochondrial (GPAM)
3. LPA(20:1(11Z)/0:0) + Tetradecanoyl-CoA => Coenzyme A + PA(20:1(11Z)/14:0); enzyme: 1-acyl-sn-glycerol-3-phosphate acyltransferase alpha (AGPAT1)
4. Water + PA(20:1(11Z)/14:0) => DG(20:1(11Z)/14:0/0:0) + Phosphate; enzyme: Phosphatidate phosphatase LPIN1 (LPIN1)
5. DG(20:1(11Z)/14:0/0:0) + Docosadienoyl-CoA => Coenzyme A + TG(20:1(11Z)/14:0/22:2(13Z,16Z)); enzyme: Diacylglycerol O-acyltransferase 1 (DGAT1)

Linked pathways
Glycolysis via Dihydroxyacetone phosphate

Proteins
Glycerol-3-phosphate acyltransferase 1, mitochondrial (GPAM, Q9HCL2); Glycerol-3-phosphate dehydrogenase [NAD(+)], cytoplasmic (GPD1, P21695); 1-acyl-sn-glycerol-3-phosphate acyltransferase alpha (AGPAT1, Q99943); Diacylglycerol O-acyltransferase 1 (DGAT1, O75907); Phosphatidate phosphatase LPIN1 (LPIN1, Q14693)

Metabolites
Coenzyme A; DG(20:1(11Z)/14:0/0:0); Dihydroxyacetone phosphate; Docosadienoyl-CoA; Glycerol 3-phosphate; Gondoyl-CoA; Hydrogen Ion; LPA(20:1(11Z)/0:0); NAD; NADH; PA(20:1(11Z)/14:0); Phosphate; TG(20:1(11Z)/14:0/22:2(13Z,16Z)); Tetradecanoyl-CoA; Water

Description
A triglyceride (TG, triacylglycerol, TAG, or triacylglyceride) is an ester derived from glycerol and three fatty acids. Triglycerides are the main constituents of body fat in humans and other animals, as well as vegetable fat. They are also present in the blood to enable the bidirectional transference of adipose fat and blood glucose from the liver, and are a major component of human skin oils. (Wikipedia) De novo biosynthesis of triglycerides is also known as the phosphatidic acid pathway, and it is mainly associated with the liver and adipose tissue. All membrane-localized enzymes are coloured dark green in the image. First, dihydroxyacetone phosphate (or glycerone phosphate) from glycolysis is used by the cytosolic enzyme glycerol-3-phosphate dehydrogenase [NAD(+)] to synthesize sn-glycerol 3-phosphate. Second, the mitochondrial outer membrane enzyme glycerol-3-phosphate acyltransferase esterifies an acyl-group to the sn-1 position of sn-glycerol 3-phosphate to form 1-acyl-sn-glycerol 3-phosphate (lysophosphatidic acid or LPA). The next three steps are localized to the endoplasmic reticulum membrane. The enzyme 1-acyl-sn-glycerol-3-phosphate acyltransferase converts LPA into phosphatidic acid (1,2-diacyl-sn-glycerol 3-phosphate) by esterifying an acyl-group to the sn-2 position of the glycerol backbone. Next, magnesium-dependent phosphatidate phosphatase catalyzes the conversion of phosphatidic acid into diacylglycerol. Last, the enzyme diacylglycerol O-acyltransferase synthesizes triacylglycerol from diacylglycerol and a fatty acyl-CoA.

References
PMID 18238778, PMID 21873652, PMID 16214399, PMID 8944226, PMID 24549054, PMID 7772607, PMID 14702039, PMID 17974005

Pathway: De Novo Triacylglycerol Biosynthesis TG(20:1(11Z)/14:0/22:2(13Z,16Z)) (SMP0022573, PW023448)